# 2-Oxocarboxylic acid metabolism - Streptomyces liliifuscus
KEGG pathway slf01210
Organism: Streptomyces liliifuscus (Prokaryotes > Bacteria > Actinomycetota > Streptomyces)
Genes are placed on KEGG's reference pathway by orthology. The organism may not use every step.
Class: Pathway map

2-Oxocarboxylic acids, also called 2-oxo acids and alpha-keto acids, are the most elementary set of metabolites that includes pyruvate (2-oxopropanoate), 2-oxobutanoate, oxaloacetate (2-oxosuccinate) and 2-oxoglutarate. This diagram illustrates the architecture of chain extension and modification reaction modules for 2-oxocarboxylic acids. The chain extension module RM001 is a tricarboxylic pathway where acetyl-CoA derived carbon is used to extend the chain length by one. The chain modification modules RM002 (including RM032) and RM033, together with a reductive amination step (RC00006 or RC00036), generate basic and branched-chain amino acids, respectively. The modification module RM030 is used in the biosynthesis of glucosinolates, a class of plant secondary metabolites, for conversion to oxime followed by addition of thio-glucose moiety. Furthermore, the chain extension from 2-oxoadipate to 2-oxosuberate is followed by coenzyme B biosynthesis in methonogenic archaea.

Valine/isoleucine biosynthesis, pyruvate => valine / 2-oxobutanoate => isoleucine (module M00019, complete in this genome):
1. Pyruvate => (S)-2-Acetolactate. (S)-2-Acetolactate + CO2 <=> 2 Pyruvate (R00226, EC 2.2.1.6). Catalysed by acetolactate synthase I/II/III large subunit: JEQ17_14970, JEQ17_29805; acetolactate synthase I/III small subunit: ilvN (JEQ17_14965).
2. (S)-2-Acetolactate <=> 3-Hydroxy-3-methyl-2-oxobutanoic acid (R05071, EC 1.1.1.86). Catalysed by ketol-acid reductoisomerase: ilvC (JEQ17_14960).
3. 3-Hydroxy-3-methyl-2-oxobutanoic acid => (R)-2,3-Dihydroxy-3-methylbutanoate. (R)-2,3-Dihydroxy-3-methylbutanoate + NADP+ <=> 3-Hydroxy-3-methyl-2-oxobutanoic acid + NADPH + H+ (R04440, EC 1.1.1.86). Catalysed by ketol-acid reductoisomerase: ilvC.
Alternative to steps 2-3: (S)-2-Acetolactate => (R)-2,3-Dihydroxy-3-methylbutanoate. (R)-2,3-Dihydroxy-3-methylbutanoate + NADP+ <=> (S)-2-Acetolactate + NADPH + H+ (R04439, EC 1.1.1.86). Catalysed by ketol-acid reductoisomerase: ilvC.
4. (R)-2,3-Dihydroxy-3-methylbutanoate => 3-Methyl-2-oxobutanoic acid. (R)-2,3-Dihydroxy-3-methylbutanoate <=> 3-Methyl-2-oxobutanoic acid + H2O (R04441, EC 4.2.1.9). Catalysed by dihydroxy-acid dehydratase: ilvD (JEQ17_26295).
5. 3-Methyl-2-oxobutanoic acid <=> L-Valine. L-Valine + 2-Oxoglutarate <=> 3-Methyl-2-oxobutanoic acid + L-Glutamate (R01214, EC 2.6.1.42). Catalysed by branched-chain amino acid aminotransferase: JEQ17_14870, JEQ17_37985, JEQ17_47270.
6. New starting compound: 2-Oxobutanoate => (S)-2-Aceto-2-hydroxybutanoate. Pyruvate + 2-Oxobutanoate <=> (S)-2-Aceto-2-hydroxybutanoate + CO2 (R08648, EC 2.2.1.6). Catalysed by acetolactate synthase I/II/III large subunit: JEQ17_14970, JEQ17_29805; acetolactate synthase I/III small subunit: ilvN.
7. (S)-2-Aceto-2-hydroxybutanoate <=> (R)-3-Hydroxy-3-methyl-2-oxopentanoate (R05069, EC 1.1.1.86). Catalysed by ketol-acid reductoisomerase: ilvC.
8. (R)-3-Hydroxy-3-methyl-2-oxopentanoate => (R)-2,3-Dihydroxy-3-methylpentanoate. (R)-2,3-Dihydroxy-3-methylpentanoate + NADP+ <=> (R)-3-Hydroxy-3-methyl-2-oxopentanoate + NADPH + H+ (R05068, EC 1.1.1.86). Catalysed by ketol-acid reductoisomerase: ilvC.
9. (R)-2,3-Dihydroxy-3-methylpentanoate => (S)-3-Methyl-2-oxopentanoic acid. (R)-2,3-Dihydroxy-3-methylpentanoate <=> (S)-3-Methyl-2-oxopentanoic acid + H2O (R05070, EC 4.2.1.9). Catalysed by dihydroxy-acid dehydratase: ilvD.
10. (S)-3-Methyl-2-oxopentanoic acid <=> L-Isoleucine. L-Isoleucine + 2-Oxoglutarate <=> (S)-3-Methyl-2-oxopentanoic acid + L-Glutamate (R02199, EC 2.6.1.42). Catalysed by branched-chain amino acid aminotransferase: JEQ17_14870, JEQ17_37985, JEQ17_47270.

Citrate cycle, first carbon oxidation, oxaloacetate => 2-oxoglutarate (module M00010, complete in this genome):
1. Oxaloacetate + Acetyl-CoA => Citrate. Citrate + CoA <=> Acetyl-CoA + H2O + Oxaloacetate (R00351, EC 2.3.3.1). Catalysed by citrate synthase: JEQ17_13310, JEQ17_13315, JEQ17_20720, JEQ17_30000.
2. Citrate => Isocitrate. Citrate <=> cis-Aconitate + H2O (R01325, EC 4.2.1.3). Catalysed by aconitate hydratase: acnA (JEQ17_12765). Then: Isocitrate <=> cis-Aconitate + H2O (R01900, EC 4.2.1.3). Catalysed by aconitate hydratase: acnA. Alternatively: Citrate <=> Isocitrate (R01324, EC 4.2.1.3). Catalysed by aconitate hydratase: acnA.
3. Isocitrate => 2-Oxoglutarate. Isocitrate + NADP+ <=> Oxalosuccinate + NADPH + H+ (R01899, EC 1.1.1.42). Catalysed by isocitrate dehydrogenase: JEQ17_43150. Then: Oxalosuccinate <=> 2-Oxoglutarate + CO2 (R00268, EC 1.1.1.42). Catalysed by isocitrate dehydrogenase: JEQ17_43150. Alternatively: Isocitrate + NADP+ <=> 2-Oxoglutarate + CO2 + NADPH + H+ (R00267, EC 1.1.1.42). Catalysed by isocitrate dehydrogenase: JEQ17_43150.

Ornithine biosynthesis, glutamate => ornithine (module M00028, complete in this genome):
1. L-Glutamate => N-Acetyl-L-glutamate. Acetyl-CoA + L-Glutamate <=> CoA + N-Acetyl-L-glutamate (R00259, EC 2.3.1.1). Catalysed by amino-acid N-acetyltransferase: JEQ17_26170; glutamate N-acetyltransferase / amino-acid N-acetyltransferase: argJ (JEQ17_37740); N-acetylglutamate synthase: JEQ17_16970.
2. N-Acetyl-L-glutamate => N-Acetyl-L-glutamate 5-phosphate. ATP + N-Acetyl-L-glutamate <=> ADP + N-Acetyl-L-glutamate 5-phosphate (R02649, EC 2.7.2.8). Catalysed by acetylglutamate kinase: argB (JEQ17_08305).
3. N-Acetyl-L-glutamate 5-phosphate => N-Acetyl-L-glutamate 5-semialdehyde. N-Acetyl-L-glutamate 5-semialdehyde + Orthophosphate + NADP+ <=> N-Acetyl-L-glutamate 5-phosphate + NADPH + H+ (R03443, EC 1.2.1.38). Catalysed by N-acetyl-gamma-glutamyl-phosphate reductase: JEQ17_37735.
4. N-Acetyl-L-glutamate 5-semialdehyde => N-Acetylornithine. N-Acetylornithine + 2-Oxoglutarate <=> N-Acetyl-L-glutamate 5-semialdehyde + L-Glutamate (R02283, EC 2.6.1.11). Catalysed by acetylornithine/N-succinyldiaminopimelate aminotransferase: JEQ17_37750.
5. N-Acetylornithine => L-Ornithine. N-Acetylornithine + L-Glutamate <=> L-Ornithine + N-Acetyl-L-glutamate (R02282, EC 2.3.1.35). Catalysed by glutamate N-acetyltransferase / amino-acid N-acetyltransferase: argJ.

Leucine biosynthesis, 2-oxoisovalerate => 2-oxoisocaproate (module M00432, complete in this genome):
1. 3-Methyl-2-oxobutanoic acid + Acetyl-CoA => alpha-Isopropylmalate. alpha-Isopropylmalate + CoA <=> Acetyl-CoA + 3-Methyl-2-oxobutanoic acid + H2O (R01213, EC 2.3.3.13). Catalysed by 2-isopropylmalate synthase: JEQ17_14835, leuA (JEQ17_31215), leuA (JEQ17_47240).
2. alpha-Isopropylmalate => (2R,3S)-3-Isopropylmalate. alpha-Isopropylmalate <=> 2-Isopropylmaleate + H2O (R03968, EC 4.2.1.33). Catalysed by 3-isopropylmalate/(R)-2-methylmalate dehydratase large subunit: leuC (JEQ17_14640); 3-isopropylmalate/(R)-2-methylmalate dehydratase small subunit: leuD (JEQ17_14635). Then: (2R,3S)-3-Isopropylmalate <=> 2-Isopropylmaleate + H2O (R04001, EC 4.2.1.33). Catalysed by 3-isopropylmalate/(R)-2-methylmalate dehydratase large subunit: leuC; 3-isopropylmalate/(R)-2-methylmalate dehydratase small subunit: leuD.
3. (2R,3S)-3-Isopropylmalate => 4-Methyl-2-oxopentanoate. (2R,3S)-3-Isopropylmalate + NAD+ <=> (2S)-2-Isopropyl-3-oxosuccinate + NADH + H+ (R04426, EC 1.1.1.85). Catalysed by 3-isopropylmalate dehydrogenase: JEQ17_14875. Then: 4-Methyl-2-oxopentanoate + CO2 <=> (2S)-2-Isopropyl-3-oxosuccinate (R01652). Non-enzymatic.

Ectoine biosynthesis, aspartate => ectoine (module M00033, complete in this genome):
1. L-Aspartate => 4-Phospho-L-aspartate. ATP + L-Aspartate <=> ADP + 4-Phospho-L-aspartate (R00480, EC 2.7.2.4). Catalysed by aspartate kinase: JEQ17_25385.
2. 4-Phospho-L-aspartate => L-Aspartate 4-semialdehyde. L-Aspartate 4-semialdehyde + Orthophosphate + NADP+ <=> 4-Phospho-L-aspartate + NADPH + H+ (R02291, EC 1.2.1.11). Catalysed by aspartate-semialdehyde dehydrogenase: JEQ17_25390, JEQ17_30485.
3. L-Aspartate 4-semialdehyde => L-2,4-Diaminobutanoate. L-Glutamate + L-Aspartate 4-semialdehyde <=> 2-Oxoglutarate + L-2,4-Diaminobutanoate (R06977, EC 2.6.1.76). Catalysed by diaminobutyrate-2-oxoglutarate transaminase: JEQ17_13510, ectB (JEQ17_35590).
4. L-2,4-Diaminobutanoate => N(gamma)-Acetyldiaminobutyrate. L-2,4-Diaminobutanoate + Acetyl-CoA <=> N(gamma)-Acetyldiaminobutyrate + CoA (R06978, EC 2.3.1.178). Catalysed by L-2,4-diaminobutyric acid acetyltransferase: ectA (JEQ17_35585).
5. N(gamma)-Acetyldiaminobutyrate => Ectoine. N(gamma)-Acetyldiaminobutyrate <=> H2O + Ectoine (R06979, EC 4.2.1.108). Catalysed by L-ectoine synthase: JEQ17_35595.

Isoleucine biosynthesis, pyruvate => 2-oxobutanoate (module M00535, partly present):
1. Pyruvate => (R)-2-Methylmalate. Reaction R07399. No gene is listed for this step.
2. (R)-2-Methylmalate => 2-Methylmaleate. (R)-2-Methylmalate <=> 2-Methylmaleate + H2O (R03896, EC 4.2.1.35). Catalysed by 3-isopropylmalate/(R)-2-methylmalate dehydratase large subunit: leuC; 3-isopropylmalate/(R)-2-methylmalate dehydratase small subunit: leuD.
3. 2-Methylmaleate => D-erythro-3-Methylmalate. 2-Methylmaleate + H2O <=> D-erythro-3-Methylmalate (R03898, EC 4.2.1.35). Catalysed by 3-isopropylmalate/(R)-2-methylmalate dehydratase large subunit: leuC; 3-isopropylmalate/(R)-2-methylmalate dehydratase small subunit: leuD.
4. D-erythro-3-Methylmalate => 2-Oxobutanoate. 2-Oxobutanoate + CO2 + NADH + H+ <=> D-erythro-3-Methylmalate + NAD+ (R00994, EC 1.1.1.85). Catalysed by 3-isopropylmalate dehydrogenase: JEQ17_14875.

Further reactions:
2-Oxoglutarate <=> L-Glutamate. L-Alanine + 2-Oxoglutarate <=> Pyruvate + L-Glutamate (R00258, EC 2.6.1.2). Catalysed by alanine-synthesizing transaminase: JEQ17_11030, JEQ17_17540.
Links 2-Oxoglutarate + L-Phenylalanine and L-Glutamate + Phenylpyruvate. L-Phenylalanine + 2-Oxoglutarate <=> Phenylpyruvate + L-Glutamate (R00694, EC 2.6.1.1). Catalysed by aspartate aminotransferase: JEQ17_05020, JEQ17_27760, JEQ17_43620.
Links 2-Oxoglutarate + L-Tyrosine and L-Glutamate + 3-(4-Hydroxyphenyl)pyruvate. L-Tyrosine + 2-Oxoglutarate <=> 3-(4-Hydroxyphenyl)pyruvate + L-Glutamate (R00734, EC 2.6.1.1). Catalysed by aspartate aminotransferase: JEQ17_05020, JEQ17_27760, JEQ17_43620.
2-Oxoglutarate => Succinyl-CoA. 2 Reduced ferredoxin + Succinyl-CoA + CO2 + 2 H+ <=> 2 Oxidized ferredoxin + 2-Oxoglutarate + CoA (R01197, EC 1.2.7.11, 1.2.7.3). Catalysed by 2-oxoglutarate/2-oxoacid ferredoxin oxidoreductase subunit alpha: JEQ17_27445; 2-oxoglutarate/2-oxoacid ferredoxin oxidoreductase subunit beta: JEQ17_27440.
2-Oxoglutarate => Succinyl-CoA. 2-Oxoglutarate + CoA + NAD+ <=> Succinyl-CoA + CO2 + NADH + H+ (R08549, EC 1.2.1.105). Catalysed by dihydrolipoyl dehydrogenase: lpdA (JEQ17_33535); multifunctional 2-oxoglutarate metabolism enzyme: JEQ17_16105.
2-Oxoadipate => Glutaryl-CoA. 2-Oxoadipate + CoA + NAD+ <=> Glutaryl-CoA + CO2 + NADH + H+ (R01933, EC 1.2.1.-). Catalysed by dihydrolipoyl dehydrogenase: lpdA.
Pyruvate => Acetyl-CoA. Pyruvate + CoA + NAD+ <=> Acetyl-CoA + CO2 + NADH + H+ (R00209, EC 1.2.1.104). Catalysed by pyruvate dehydrogenase E1 component: aceE (JEQ17_32125), aceE (JEQ17_33520); dihydrolipoyl dehydrogenase: lpdA; pyruvate dehydrogenase E2 component (dihydrolipoyllysine-residue acetyltransferase): sucB (JEQ17_33530).
Pyruvate => Acetyl-CoA. 2 Reduced ferredoxin + Acetyl-CoA + CO2 + 2 H+ <=> 2 Oxidized ferredoxin + Pyruvate + CoA (R01196, EC 1.2.7.11). Catalysed by 2-oxoglutarate/2-oxoacid ferredoxin oxidoreductase subunit alpha: JEQ17_27445; 2-oxoglutarate/2-oxoacid ferredoxin oxidoreductase subunit beta: JEQ17_27440.
3-Methyl-2-oxobutanoic acid => 2-Methylpropanoyl-CoA. 3-Methyl-2-oxobutanoic acid + CoA + NAD+ <=> 2-Methylpropanoyl-CoA + CO2 + NADH + H+ (R01210, EC 1.2.1.25). Catalysed by 2-oxoisovalerate dehydrogenase E1 component subunit alpha: pdhA (JEQ17_23735), pdhA (JEQ17_23810); 2-oxoisovalerate dehydrogenase E1 component subunit beta: JEQ17_23740, JEQ17_23815; dihydrolipoyl dehydrogenase: lpdA; 2-oxoisovalerate dehydrogenase E2 component (dihydrolipoyl transacylase): JEQ17_23745, JEQ17_23820.
2-Oxobutanoate <=> (S)-2-Aminobutanoate. (S)-2-Aminobutanoate + 2-Oxoglutarate <=> 2-Oxobutanoate + L-Glutamate (R10991, EC 2.6.1.42). Catalysed by branched-chain amino acid aminotransferase: JEQ17_14870, JEQ17_37985, JEQ17_47270.
(S)-3-Methyl-2-oxopentanoic acid => (S)-2-Methylbutanoyl-CoA. (S)-3-Methyl-2-oxopentanoic acid + CoA + NAD+ <=> (S)-2-Methylbutanoyl-CoA + CO2 + NADH + H+ (R03171, EC 1.2.1.25). Catalysed by 2-oxoisovalerate dehydrogenase E1 component subunit alpha: pdhA; 2-oxoisovalerate dehydrogenase E1 component subunit beta: JEQ17_23740, JEQ17_23815; dihydrolipoyl dehydrogenase: lpdA; 2-oxoisovalerate dehydrogenase E2 component (dihydrolipoyl transacylase): JEQ17_23745, JEQ17_23820.
Oxaloacetate <=> L-Aspartate. L-Aspartate + 2-Oxoglutarate <=> Oxaloacetate + L-Glutamate (R00355, EC 2.6.1.1). Catalysed by aspartate aminotransferase: JEQ17_05020, JEQ17_27760, JEQ17_43620.
alpha-Isopropylmalate => (2R,3S)-3-Isopropylmalate. (2R,3S)-3-Isopropylmalate <=> alpha-Isopropylmalate (R10170, EC 4.2.1.33). Catalysed by 3-isopropylmalate/(R)-2-methylmalate dehydratase large subunit: leuC; 3-isopropylmalate/(R)-2-methylmalate dehydratase small subunit: leuD.
(2R,3S)-3-Isopropylmalate => 4-Methyl-2-oxopentanoate. (2R,3S)-3-Isopropylmalate + NAD+ <=> 4-Methyl-2-oxopentanoate + CO2 + NADH + H+ (R10052, EC 1.1.1.85). Catalysed by 3-isopropylmalate dehydrogenase: JEQ17_14875.
4-Methyl-2-oxopentanoate <=> L-Leucine. L-Leucine + 2-Oxoglutarate <=> 4-Methyl-2-oxopentanoate + L-Glutamate (R01090, EC 2.6.1.42). Catalysed by branched-chain amino acid aminotransferase: JEQ17_14870, JEQ17_37985, JEQ17_47270.
4-Methyl-2-oxopentanoate => 3-Methylbutanoyl-CoA. 4-Methyl-2-oxopentanoate + CoA + NAD+ <=> 3-Methylbutanoyl-CoA + CO2 + NADH + H+ (R01651, EC 1.2.1.25). Catalysed by 2-oxoisovalerate dehydrogenase E1 component subunit alpha: pdhA; 2-oxoisovalerate dehydrogenase E1 component subunit beta: JEQ17_23740, JEQ17_23815; dihydrolipoyl dehydrogenase: lpdA; 2-oxoisovalerate dehydrogenase E2 component (dihydrolipoyl transacylase): JEQ17_23745, JEQ17_23820.
2-(2'-Methylthio)ethylmalic acid <=> 3-(2'-Methylthio)ethylmalic acid (R08620, EC 4.2.1.170). Catalysed by 3-isopropylmalate/(R)-2-methylmalate dehydratase large subunit: leuC.
Links 2-Oxo-5-methylthiopentanoic acid and Homomethionine. 2-Oxo-5-methylthiopentanoic acid + L-Amino acid <=> Homomethionine + 2-Oxo acid (R08622, EC 2.6.1.-). Catalysed by branched-chain amino acid aminotransferase: JEQ17_14870, JEQ17_37985, JEQ17_47270.
2-(3'-Methylthio)propylmalic acid <=> 3-(3'-Methylthio)propylmalic acid (R08624, EC 4.2.1.170). Catalysed by 3-isopropylmalate/(R)-2-methylmalate dehydratase large subunit: leuC.
Links 2-Oxo-6-methylthiohexanoic acid and Dihomomethionine. 2-Oxo-6-methylthiohexanoic acid + L-Amino acid <=> Dihomomethionine + 2-Oxo acid (R08626, EC 2.6.1.-). Catalysed by branched-chain amino acid aminotransferase: JEQ17_14870, JEQ17_37985, JEQ17_47270.
2-(4'-Methylthio)butylmalic acid <=> 3-(4'-Methylthio)butylmalic acid (R08628, EC 4.2.1.170). Catalysed by 3-isopropylmalate/(R)-2-methylmalate dehydratase large subunit: leuC.
2-(5'-Methylthio)pentylmalic acid <=> 3-(5'-Methylthio)pentylmalic acid (R08634, EC 4.2.1.170). Catalysed by 3-isopropylmalate/(R)-2-methylmalate dehydratase large subunit: leuC.
2-(6'-Methylthio)hexylmalic acid <=> 3-(6'-Methylthio)hexylmalic acid (R08641, EC 4.2.1.170). Catalysed by 3-isopropylmalate/(R)-2-methylmalate dehydratase large subunit: leuC.
2-(7'-Methylthio)heptylmalic acid <=> 3-(7'-Methylthio)heptylmalic acid (R08645, EC 4.2.1.170). Catalysed by 3-isopropylmalate/(R)-2-methylmalate dehydratase large subunit: leuC.

Modules complete in this genome:
Valine/isoleucine biosynthesis, pyruvate => valine / 2-oxobutanoate => isoleucine (M00019)
Ornithine biosynthesis, glutamate => ornithine (M00028)
Ectoine biosynthesis, aspartate => ectoine (M00033)
Citrate cycle, first carbon oxidation, oxaloacetate => 2-oxoglutarate (M00010)
Citrate cycle, second carbon oxidation, 2-oxoglutarate => oxaloacetate (M00011)
Leucine biosynthesis, 2-oxoisovalerate => 2-oxoisocaproate (M00432)
Pyruvate oxidation, pyruvate => acetyl-CoA (M00307)

Related pathways:
Citrate cycle (TCA cycle); Arginine biosynthesis; Alanine, aspartate and glutamate metabolism; Glycine, serine and threonine metabolism; Cysteine and methionine metabolism; Valine, leucine and isoleucine biosynthesis; Lysine biosynthesis; Lysine degradation; Pyruvate metabolism; Propanoate metabolism; Methane metabolism
